Biosynthesis of amino acids - Bifidobacterium adolescentis ATCC 15703
KEGG pathway bad01230
Organism: Bifidobacterium adolescentis ATCC 15703 (Prokaryotes > Bacteria > Actinomycetota > Bifidobacterium)
Genes are placed on KEGG's reference pathway by orthology. The organism may not use every step.
Class: Pathway map

Valine/isoleucine biosynthesis, pyruvate => valine / 2-oxobutanoate => isoleucine (module M00019, complete in this genome)
1. Pyruvate => (S)-2-Acetolactate. (S)-2-Acetolactate + CO2 <=> 2 Pyruvate (R00226, EC 2.2.1.6). Catalysed by acetolactate synthase I/II/III large subunit: ilvB1 (BAD_0221); acetolactate synthase I/III small subunit: ilvN (BAD_0220).
2. (S)-2-Acetolactate <=> 3-Hydroxy-3-methyl-2-oxobutanoic acid (R05071, EC 1.1.1.86). Catalysed by ketol-acid reductoisomerase: ilvC2 (BAD_0081), ilvC1 (BAD_0082).
3. 3-Hydroxy-3-methyl-2-oxobutanoic acid => (R)-2,3-Dihydroxy-3-methylbutanoate. (R)-2,3-Dihydroxy-3-methylbutanoate + NADP+ <=> 3-Hydroxy-3-methyl-2-oxobutanoic acid + NADPH + H+ (R04440, EC 1.1.1.86). Catalysed by ketol-acid reductoisomerase: ilvC2, ilvC1.
  Alternative to steps 2-3: (S)-2-Acetolactate => (R)-2,3-Dihydroxy-3-methylbutanoate. (R)-2,3-Dihydroxy-3-methylbutanoate + NADP+ <=> (S)-2-Acetolactate + NADPH + H+ (R04439, EC 1.1.1.86). Catalysed by ketol-acid reductoisomerase: ilvC2, ilvC1.
4. (R)-2,3-Dihydroxy-3-methylbutanoate => 3-Methyl-2-oxobutanoic acid. (R)-2,3-Dihydroxy-3-methylbutanoate <=> 3-Methyl-2-oxobutanoic acid + H2O (R04441, EC 4.2.1.9). Catalysed by dihydroxy-acid dehydratase: ilvD (BAD_0539).
5. 3-Methyl-2-oxobutanoic acid <=> L-Valine. L-Valine + 2-Oxoglutarate <=> 3-Methyl-2-oxobutanoic acid + L-Glutamate (R01214, EC 2.6.1.42). Catalysed by branched-chain amino acid aminotransferase: ilvE (BAD_0743).
6. New starting compound: 2-Oxobutanoate => (S)-2-Aceto-2-hydroxybutanoate. Pyruvate + 2-Oxobutanoate <=> (S)-2-Aceto-2-hydroxybutanoate + CO2 (R08648, EC 2.2.1.6). Catalysed by acetolactate synthase I/II/III large subunit: ilvB1; acetolactate synthase I/III small subunit: ilvN.
7. (S)-2-Aceto-2-hydroxybutanoate <=> (R)-3-Hydroxy-3-methyl-2-oxopentanoate (R05069, EC 1.1.1.86). Catalysed by ketol-acid reductoisomerase: ilvC2, ilvC1.
8. (R)-3-Hydroxy-3-methyl-2-oxopentanoate => (R)-2,3-Dihydroxy-3-methylpentanoate. (R)-2,3-Dihydroxy-3-methylpentanoate + NADP+ <=> (R)-3-Hydroxy-3-methyl-2-oxopentanoate + NADPH + H+ (R05068, EC 1.1.1.86). Catalysed by ketol-acid reductoisomerase: ilvC2, ilvC1.
9. (R)-2,3-Dihydroxy-3-methylpentanoate => (S)-3-Methyl-2-oxopentanoic acid. (R)-2,3-Dihydroxy-3-methylpentanoate <=> (S)-3-Methyl-2-oxopentanoic acid + H2O (R05070, EC 4.2.1.9). Catalysed by dihydroxy-acid dehydratase: ilvD.
10. (S)-3-Methyl-2-oxopentanoic acid <=> L-Isoleucine. L-Isoleucine + 2-Oxoglutarate <=> (S)-3-Methyl-2-oxopentanoic acid + L-Glutamate (R02199, EC 2.6.1.42). Catalysed by branched-chain amino acid aminotransferase: ilvE.

Lysine biosynthesis, succinyl-DAP pathway, aspartate => lysine (module M00016, complete in this genome)
1. L-Aspartate => 4-Phospho-L-aspartate. ATP + L-Aspartate <=> ADP + 4-Phospho-L-aspartate (R00480, EC 2.7.2.4). Catalysed by aspartate kinase: askA (BAD_0139).
2. 4-Phospho-L-aspartate => L-Aspartate 4-semialdehyde. L-Aspartate 4-semialdehyde + Orthophosphate + NADP+ <=> 4-Phospho-L-aspartate + NADPH + H+ (R02291, EC 1.2.1.11). Catalysed by aspartate-semialdehyde dehydrogenase: asd (BAD_0141).
3. L-Aspartate 4-semialdehyde => (2S,4S)-4-Hydroxy-2,3,4,5-tetrahydrodipicolinate. L-Aspartate 4-semialdehyde + Pyruvate <=> (2S,4S)-4-Hydroxy-2,3,4,5-tetrahydrodipicolinate + H2O (R10147, EC 4.3.3.7). Catalysed by 4-hydroxy-tetrahydrodipicolinate synthase: dapA (BAD_1297).
4. (2S,4S)-4-Hydroxy-2,3,4,5-tetrahydrodipicolinate => 2,3,4,5-Tetrahydrodipicolinate. 2,3,4,5-Tetrahydrodipicolinate + NAD+ + H2O <=> (2S,4S)-4-Hydroxy-2,3,4,5-tetrahydrodipicolinate + NADH + H+ (R04198, EC 1.17.1.8). Catalysed by 4-hydroxy-tetrahydrodipicolinate reductase: dapB (BAD_1303). Alternatively: 2,3,4,5-Tetrahydrodipicolinate + NADP+ + H2O <=> (2S,4S)-4-Hydroxy-2,3,4,5-tetrahydrodipicolinate + NADPH + H+ (R04199, EC 1.17.1.8). Catalysed by 4-hydroxy-tetrahydrodipicolinate reductase: dapB.
5. 2,3,4,5-Tetrahydrodipicolinate => N-Succinyl-2-L-amino-6-oxoheptanedioate. Succinyl-CoA + 2,3,4,5-Tetrahydrodipicolinate + H2O <=> CoA + N-Succinyl-2-L-amino-6-oxoheptanedioate (R04365, EC 2.3.1.117). Catalysed by 2,3,4,5-tetrahydropyridine-2,6-dicarboxylate N-succinyltransferase: BAD_0461.
6. N-Succinyl-2-L-amino-6-oxoheptanedioate => N-Succinyl-LL-2,6-diaminoheptanedioate. N-Succinyl-LL-2,6-diaminoheptanedioate + 2-Oxoglutarate <=> N-Succinyl-2-L-amino-6-oxoheptanedioate + L-Glutamate (R04475, EC 2.6.1.17). Catalysed by acetylornithine/N-succinyldiaminopimelate aminotransferase: argD (BAD_0922).
7. N-Succinyl-LL-2,6-diaminoheptanedioate => LL-2,6-Diaminoheptanedioate. N-Succinyl-LL-2,6-diaminoheptanedioate + H2O <=> Succinate + LL-2,6-Diaminoheptanedioate (R02734, EC 3.5.1.18). Catalysed by succinyl-diaminopimelate desuccinylase: dapE (BAD_0238).
8. LL-2,6-Diaminoheptanedioate <=> meso-2,6-Diaminoheptanedioate (R02735, EC 5.1.1.7). Catalysed by diaminopimelate epimerase: dapF (BAD_1167).
9. meso-2,6-Diaminoheptanedioate => L-Lysine. meso-2,6-Diaminoheptanedioate <=> L-Lysine + CO2 (R00451, EC 4.1.1.20). Catalysed by diaminopimelate decarboxylase: lysA (BAD_1417).

Methionine biosynthesis, aspartate => homoserine => methionine (module M00017, complete in this genome)
1. L-Aspartate => 4-Phospho-L-aspartate. Reaction R00480 (askA), as in step 1 of module M00016.
2. 4-Phospho-L-aspartate => L-Aspartate 4-semialdehyde. Reaction R02291 (asd), as in step 2 of module M00016.
3. L-Aspartate 4-semialdehyde => L-Homoserine. L-Homoserine + NAD+ <=> L-Aspartate 4-semialdehyde + NADH + H+ (R01773, EC 1.1.1.3). Catalysed by homoserine dehydrogenase: thrA (BAD_1416). Alternatively: L-Homoserine + NADP+ <=> L-Aspartate 4-semialdehyde + NADPH + H+ (R01775, EC 1.1.1.3). Catalysed by homoserine dehydrogenase: thrA.
4. L-Homoserine => O-Succinyl-L-homoserine. Succinyl-CoA + L-Homoserine <=> CoA + O-Succinyl-L-homoserine (R01777, EC 2.3.1.46). Catalysed by homoserine O-succinyltransferase/O-acetyltransferase: metA (BAD_1434).
5. O-Succinyl-L-homoserine => L-Cystathionine. O-Succinyl-L-homoserine + L-Cysteine <=> L-Cystathionine + Succinate (R03260, EC 2.5.1.48). Catalysed by cystathionine gamma-synthase: metB (BAD_0491).
6. From the product of step 3: L-Homoserine => O-Phospho-L-homoserine. ATP + L-Homoserine <=> ADP + O-Phospho-L-homoserine (R01771, EC 2.7.1.39). Catalysed by homoserine kinase: thrB (BAD_1415).
7. O-Phospho-L-homoserine => L-Cystathionine. Reaction R13363. No gene is listed for this step.
8. L-Cystathionine => L-Homocysteine. L-Cystathionine + H2O <=> L-Homocysteine + Ammonia + Pyruvate (R01286, EC 4.4.1.13). Catalysed by cysteine-S-conjugate beta-lyase: metC (BAD_0507); cysteine-S-conjugate beta-lyase: BAD_0635, BAD_1170.
9. L-Homocysteine => L-Methionine. 5-Methyltetrahydropteroyltri-L-glutamate + L-Homocysteine <=> Tetrahydropteroyltri-L-glutamate + L-Methionine (R04405, EC 2.1.1.14). Catalysed by 5-methyltetrahydropteroyltriglutamate--homocysteine methyltransferase: metE (BAD_0756).

Glycolysis, core module involving three-carbon compounds (module M00002, complete in this genome)
1. Glycerone phosphate <=> D-Glyceraldehyde 3-phosphate. D-Glyceraldehyde 3-phosphate <=> Glycerone phosphate (R01015, EC 5.3.1.1). Catalysed by triosephosphate isomerase (TIM): tpi (BAD_0834).
2. D-Glyceraldehyde 3-phosphate <=> 3-Phospho-D-glyceroyl phosphate. D-Glyceraldehyde 3-phosphate + Orthophosphate + NAD+ <=> 3-Phospho-D-glyceroyl phosphate + NADH + H+ (R01061, EC 1.2.1.12). Catalysed by glyceraldehyde 3-phosphate dehydrogenase (phosphorylating): gap (BAD_1079).
3. 3-Phospho-D-glyceroyl phosphate <=> 3-Phospho-D-glycerate. ATP + 3-Phospho-D-glycerate <=> ADP + 3-Phospho-D-glyceroyl phosphate (R01512, EC 2.7.2.3). Catalysed by phosphoglycerate kinase: pgk (BAD_0835).
4. 3-Phospho-D-glycerate <=> 2-Phospho-D-glycerate. 2-Phospho-D-glycerate <=> 3-Phospho-D-glycerate (R01518, EC 5.4.2.11). Catalysed by 2,3-bisphosphoglycerate-dependent phosphoglycerate mutase: gpm (BAD_0378), BAD_0867.
5. 2-Phospho-D-glycerate <=> Phosphoenolpyruvate. 2-Phospho-D-glycerate <=> Phosphoenolpyruvate + H2O (R00658, EC 4.2.1.11). Catalysed by enolase 1/2/3: eno (BAD_0645).
6. Phosphoenolpyruvate => Pyruvate. ATP + Pyruvate <=> ADP + Phosphoenolpyruvate (R00200, EC 2.7.1.40). Catalysed by pyruvate kinase: pyk (BAD_0678).

Ornithine biosynthesis, glutamate => ornithine (module M00028, complete in this genome)
1. L-Glutamate => N-Acetyl-L-glutamate. Acetyl-CoA + L-Glutamate <=> CoA + N-Acetyl-L-glutamate (R00259, EC 2.3.1.1). Catalysed by glutamate N-acetyltransferase / amino-acid N-acetyltransferase: argJ (BAD_0924); N-acetylglutamate synthase: BAD_1608.
2. N-Acetyl-L-glutamate => N-Acetyl-L-glutamate 5-phosphate. ATP + N-Acetyl-L-glutamate <=> ADP + N-Acetyl-L-glutamate 5-phosphate (R02649, EC 2.7.2.8). Catalysed by acetylglutamate kinase: argB (BAD_0923).
3. N-Acetyl-L-glutamate 5-phosphate => N-Acetyl-L-glutamate 5-semialdehyde. N-Acetyl-L-glutamate 5-semialdehyde + Orthophosphate + NADP+ <=> N-Acetyl-L-glutamate 5-phosphate + NADPH + H+ (R03443, EC 1.2.1.38). Catalysed by N-acetyl-gamma-glutamyl-phosphate reductase: argC (BAD_0925).
4. N-Acetyl-L-glutamate 5-semialdehyde => N-Acetylornithine. N-Acetylornithine + 2-Oxoglutarate <=> N-Acetyl-L-glutamate 5-semialdehyde + L-Glutamate (R02283, EC 2.6.1.11). Catalysed by acetylornithine/N-succinyldiaminopimelate aminotransferase: argD.
5. N-Acetylornithine => L-Ornithine. N-Acetylornithine + L-Glutamate <=> L-Ornithine + N-Acetyl-L-glutamate (R02282, EC 2.3.1.35). Catalysed by glutamate N-acetyltransferase / amino-acid N-acetyltransferase: argJ.

Pentose phosphate pathway, non-oxidative phase, fructose-6P => ribose-5P (module M00007, complete in this genome)
1. D-Fructose 6-phosphate + D-Glyceraldehyde 3-phosphate <=> D-Erythrose 4-phosphate + D-Xylulose 5-phosphate (R01067, EC 2.2.1.1). Catalysed by transketolase: tkt (BAD_0829).
2. D-Erythrose 4-phosphate + D-Fructose 6-phosphate <=> Sedoheptulose 7-phosphate + D-Glyceraldehyde 3-phosphate. Sedoheptulose 7-phosphate + D-Glyceraldehyde 3-phosphate <=> D-Erythrose 4-phosphate + D-Fructose 6-phosphate (R08575, EC 2.2.1.2). Catalysed by transaldolase: tal (BAD_0830).
3. Sedoheptulose 7-phosphate + D-Glyceraldehyde 3-phosphate <=> D-Ribose 5-phosphate + D-Xylulose 5-phosphate (R01641, EC 2.2.1.1). Catalysed by transketolase: tkt.
4. D-Xylulose 5-phosphate <=> D-Ribulose 5-phosphate. D-Ribulose 5-phosphate <=> D-Xylulose 5-phosphate (R01529, EC 5.1.3.1). Catalysed by ribulose-phosphate 3-epimerase: rpe (BAD_0793).
5. D-Ribulose 5-phosphate <=> D-Ribose 5-phosphate. D-Ribose 5-phosphate <=> D-Ribulose 5-phosphate (R01056, EC 5.3.1.6). Catalysed by ribose 5-phosphate isomerase A: BAD_0361.

Serine biosynthesis, glycerate-3P => serine (module M00020, complete in this genome)
1. 3-Phospho-D-glycerate <=> 3-Phosphonooxypyruvate. 3-Phospho-D-glycerate + NAD+ <=> 3-Phosphonooxypyruvate + NADH + H+ (R01513, EC 1.1.1.95). Catalysed by D-3-phosphoglycerate dehydrogenase / 2-oxoglutarate reductase: serA (BAD_1112).
2. 3-Phosphonooxypyruvate <=> O-Phospho-L-serine. O-Phospho-L-serine + 2-Oxoglutarate <=> 3-Phosphonooxypyruvate + L-Glutamate (R04173, EC 2.6.1.52). Catalysed by phosphoserine aminotransferase: serC (BAD_0383).
3. O-Phospho-L-serine => L-Serine. O-Phospho-L-serine + H2O <=> L-Serine + Orthophosphate (R00582, EC 3.1.3.3). Catalysed by phosphoserine phosphatase: serB (BAD_0545).

Citrate cycle, first carbon oxidation, oxaloacetate => 2-oxoglutarate (module M00010, complete in this genome)
1. Oxaloacetate + Acetyl-CoA => Citrate. Citrate + CoA <=> Acetyl-CoA + H2O + Oxaloacetate (R00351, EC 2.3.3.1). Catalysed by citrate synthase: gltA2 (BAD_0460).
2. Citrate => Isocitrate. Citrate <=> cis-Aconitate + H2O (R01325, EC 4.2.1.3). Catalysed by aconitate hydratase: acn (BAD_1052). Then: Isocitrate <=> cis-Aconitate + H2O (R01900, EC 4.2.1.3). Catalysed by aconitate hydratase: acn. Alternatively: Citrate <=> Isocitrate (R01324, EC 4.2.1.3). Catalysed by aconitate hydratase: acn.
3. Isocitrate => 2-Oxoglutarate. Isocitrate + NADP+ <=> Oxalosuccinate + NADPH + H+ (R01899, EC 1.1.1.42). Catalysed by isocitrate dehydrogenase: icd1 (BAD_0776). Then: Oxalosuccinate <=> 2-Oxoglutarate + CO2 (R00268, EC 1.1.1.42). Catalysed by isocitrate dehydrogenase: icd1. Alternatively: Isocitrate + NADP+ <=> 2-Oxoglutarate + CO2 + NADPH + H+ (R00267, EC 1.1.1.42). Catalysed by isocitrate dehydrogenase: icd1.

Proline biosynthesis, glutamate => proline (module M00015, complete in this genome)
1. L-Glutamate => L-Glutamyl 5-phosphate. ATP + L-Glutamate <=> ADP + L-Glutamyl 5-phosphate (R00239, EC 2.7.2.11). Catalysed by glutamate 5-kinase: proB (BAD_0243).
2. L-Glutamyl 5-phosphate => L-Glutamate 5-semialdehyde. L-Glutamate 5-semialdehyde + Orthophosphate + NADP+ <=> L-Glutamyl 5-phosphate + NADPH + H+ (R03313, EC 1.2.1.41). Catalysed by glutamate-5-semialdehyde dehydrogenase: proA (BAD_0901).
3. L-Glutamate 5-semialdehyde => (S)-1-Pyrroline-5-carboxylate. L-Glutamate 5-semialdehyde <=> (S)-1-Pyrroline-5-carboxylate + H2O (R03314). Non-enzymatic.
4. (S)-1-Pyrroline-5-carboxylate => L-Proline. L-Proline + NADP+ <=> (S)-1-Pyrroline-5-carboxylate + NADPH + H+ (R01251, EC 1.5.1.2). Catalysed by pyrroline-5-carboxylate reductase: proC (BAD_0608).

Arginine biosynthesis, ornithine => arginine (module M00844, complete in this genome)
1. Carbamoyl phosphate + L-Ornithine => L-Citrulline. Carbamoyl phosphate + L-Ornithine <=> Orthophosphate + L-Citrulline (R01398, EC 2.1.3.3). Catalysed by ornithine carbamoyltransferase: argF (BAD_0921).
2. L-Citrulline + L-Aspartate => N-(L-Arginino)succinate. ATP + L-Citrulline + L-Aspartate <=> AMP + Diphosphate + N-(L-Arginino)succinate (R01954, EC 6.3.4.5). Catalysed by argininosuccinate synthase: argG (BAD_0919).
3. N-(L-Arginino)succinate => L-Arginine + Fumarate. N-(L-Arginino)succinate <=> Fumarate + L-Arginine (R01086, EC 4.3.2.1). Catalysed by argininosuccinate lyase: argH (BAD_0918).

Histidine biosynthesis, PRPP => histidine (module M00026, partly present)
1. 5-Phospho-alpha-D-ribose 1-diphosphate => 1-(5-Phospho-D-ribosyl)-ATP. 1-(5-Phospho-D-ribosyl)-ATP + Diphosphate <=> ATP + 5-Phospho-alpha-D-ribose 1-diphosphate (R01071, EC 2.4.2.17). Catalysed by ATP phosphoribosyltransferase: hisG (BAD_0795).
2. 1-(5-Phospho-D-ribosyl)-ATP => Phosphoribosyl-AMP. 1-(5-Phospho-D-ribosyl)-ATP + H2O <=> Phosphoribosyl-AMP + Diphosphate (R04035, EC 3.6.1.31). Catalysed by phosphoribosyl-ATP pyrophosphohydrolase: hisE (BAD_0794).
3. Phosphoribosyl-AMP => 5-(5-Phospho-D-ribosylaminoformimino)-1-(5-phosphoribosyl)-imidazole-4-carboxamide. Phosphoribosyl-AMP + H2O <=> 5-(5-Phospho-D-ribosylaminoformimino)-1-(5-phosphoribosyl)-imidazole-4-carboxamide (R04037, EC 3.5.4.19). Catalysed by phosphoribosyl-AMP cyclohydrolase: hisI (BAD_0788).
4. 5-(5-Phospho-D-ribosylaminoformimino)-1-(5-phosphoribosyl)-imidazole-4-carboxamide <=> N-(5'-Phospho-D-1'-ribulosylformimino)-5-amino-1-(5''-phospho-D-ribosyl)-4-imidazolecarboxamide (R04640, EC 5.3.1.16). Catalysed by phosphoribosyl isomerase A: hisA (BAD_1124).
5. N-(5'-Phospho-D-1'-ribulosylformimino)-5-amino-1-(5''-phospho-D-ribosyl)-4-imidazolecarboxamide => D-erythro-1-(Imidazol-4-yl)glycerol 3-phosphate. N-(5'-Phospho-D-1'-ribulosylformimino)-5-amino-1-(5''-phospho-D-ribosyl)-4-imidazolecarboxamide + L-Glutamine <=> D-erythro-1-(Imidazol-4-yl)glycerol 3-phosphate + 1-(5'-Phosphoribosyl)-5-amino-4-imidazolecarboxamide + L-Glutamate (R04558, EC 4.3.2.10). Catalysed by imidazole glycerol-phosphate synthase subunit HisF: hisF (BAD_0787); imidazole glycerol-phosphate synthase subunit HisH: hisH (BAD_1125).
6. D-erythro-1-(Imidazol-4-yl)glycerol 3-phosphate => 3-(Imidazol-4-yl)-2-oxopropyl phosphate. D-erythro-1-(Imidazol-4-yl)glycerol 3-phosphate <=> 3-(Imidazol-4-yl)-2-oxopropyl phosphate + H2O (R03457, EC 4.2.1.19). Catalysed by imidazoleglycerol-phosphate dehydratase: hisB (BAD_1127).
7. 3-(Imidazol-4-yl)-2-oxopropyl phosphate => L-Histidinol phosphate. L-Histidinol phosphate + 2-Oxoglutarate <=> 3-(Imidazol-4-yl)-2-oxopropyl phosphate + L-Glutamate (R03243, EC 2.6.1.9). Catalysed by histidinol-phosphate aminotransferase: hisC (BAD_1128).
8. L-Histidinol phosphate => L-Histidinol. Reaction R03013. No gene is listed for this step.
9. L-Histidinol => L-Histidinal. L-Histidinol + NAD+ <=> L-Histidinal + NADH + H+ (R03012, EC 1.1.1.23). Catalysed by histidinol dehydrogenase: hisD (BAD_1129).
10. L-Histidinal => L-Histidine. L-Histidinal + H2O + NAD+ <=> L-Histidine + NADH + H+ (R01163, EC 1.1.1.23). Catalysed by histidinol dehydrogenase: hisD.

Shikimate pathway, phosphoenolpyruvate + erythrose-4P => chorismate (module M00022, partly present)
1. Phosphoenolpyruvate + D-Erythrose 4-phosphate => 2-Dehydro-3-deoxy-D-arabino-heptonate 7-phosphate. Phosphoenolpyruvate + D-Erythrose 4-phosphate + H2O <=> 2-Dehydro-3-deoxy-D-arabino-heptonate 7-phosphate + Orthophosphate (R01826, EC 2.5.1.54). Catalysed by 3-deoxy-7-phosphoheptulonate synthase: aroG2 (BAD_0273), aroG (BAD_0274).
2. 2-Dehydro-3-deoxy-D-arabino-heptonate 7-phosphate => 3-Dehydroquinate. 2-Dehydro-3-deoxy-D-arabino-heptonate 7-phosphate <=> 3-Dehydroquinate + Orthophosphate (R03083, EC 4.2.3.4). Catalysed by shikimate kinase / 3-dehydroquinate synthase: aroB (BAD_0705).
3. 3-Dehydroquinate => 3-Dehydroshikimate. 3-Dehydroquinate <=> 3-Dehydroshikimate + H2O (R03084, EC 4.2.1.10). Catalysed by 3-dehydroquinate dehydratase II: aroQ (BAD_0706).
4. 3-Dehydroshikimate => Shikimate. Reaction R02413. No gene is listed for this step.
5. Shikimate => Shikimate 3-phosphate. ATP + Shikimate <=> ADP + Shikimate 3-phosphate (R02412, EC 2.7.1.71). Catalysed by shikimate kinase / 3-dehydroquinate synthase: aroB.
6. Shikimate 3-phosphate => 5-O-(1-Carboxyvinyl)-3-phosphoshikimate. Phosphoenolpyruvate + Shikimate 3-phosphate <=> Orthophosphate + 5-O-(1-Carboxyvinyl)-3-phosphoshikimate (R03460, EC 2.5.1.19). Catalysed by 3-phosphoshikimate 1-carboxyvinyltransferase: BAD_0685.
7. 5-O-(1-Carboxyvinyl)-3-phosphoshikimate => Chorismate. 5-O-(1-Carboxyvinyl)-3-phosphoshikimate <=> Chorismate + Orthophosphate (R01714, EC 4.2.3.5). Catalysed by chorismate synthase: aroC (BAD_0704).

Phenylalanine biosynthesis, chorismate => phenylpyruvate => phenylalanine (module M00024, partly present)
1. Chorismate <=> Prephenate (R01715, EC 5.4.99.5). Catalysed by chorismate mutase: BAD_1452; chorismate mutase / prephenate dehydratase: pheA (BAD_1067).
2. Prephenate => Phenylpyruvate. Prephenate <=> Phenylpyruvate + H2O + CO2 (R01373, EC 4.2.1.51). Catalysed by chorismate mutase / prephenate dehydratase: pheA.
3. Phenylpyruvate => L-Phenylalanine. L-Phenylalanine + 2-Oxoglutarate <=> Phenylpyruvate + L-Glutamate (R00694, EC 2.6.1.1, 2.6.1.9). Catalysed by aspartate aminotransferase: aspC (BAD_0244); histidinol-phosphate aminotransferase: hisC; aspartate aminotransferase: BAD_0196.

Tyrosine biosynthesis, chorismate => HPP => tyrosine (module M00025, partly present)
1. Chorismate => Prephenate. Reaction R01715 (BAD_1452, pheA), as in step 1 of module M00024.
2. Prephenate => 3-(4-Hydroxyphenyl)pyruvate. Prephenate + NAD+ <=> 3-(4-Hydroxyphenyl)pyruvate + CO2 + NADH + H+ (R01728, EC 1.3.1.12). Catalysed by prephenate dehydrogenase: tyrA (BAD_1066).
3. 3-(4-Hydroxyphenyl)pyruvate => L-Tyrosine. L-Tyrosine + 2-Oxoglutarate <=> 3-(4-Hydroxyphenyl)pyruvate + L-Glutamate (R00734, EC 2.6.1.1, 2.6.1.9). Catalysed by aspartate aminotransferase: aspC; histidinol-phosphate aminotransferase: hisC; aspartate aminotransferase: BAD_0196.

Isoleucine biosynthesis, pyruvate => 2-oxobutanoate (module M00535, partly present)
1. Pyruvate => (R)-2-Methylmalate. Reaction R07399. No gene is listed for this step.
2. (R)-2-Methylmalate => 2-Methylmaleate. (R)-2-Methylmalate <=> 2-Methylmaleate + H2O (R03896, EC 4.2.1.35). Catalysed by 3-isopropylmalate/(R)-2-methylmalate dehydratase large subunit: leuC (BAD_0179); 3-isopropylmalate/(R)-2-methylmalate dehydratase small subunit: leuD (BAD_0180).
3. 2-Methylmaleate => D-erythro-3-Methylmalate. 2-Methylmaleate + H2O <=> D-erythro-3-Methylmalate (R03898, EC 4.2.1.35). Catalysed by 3-isopropylmalate/(R)-2-methylmalate dehydratase large subunit: leuC; 3-isopropylmalate/(R)-2-methylmalate dehydratase small subunit: leuD.
4. D-erythro-3-Methylmalate => 2-Oxobutanoate. 2-Oxobutanoate + CO2 + NADH + H+ <=> D-erythro-3-Methylmalate + NAD+ (R00994, EC 1.1.1.85). Catalysed by 3-isopropylmalate dehydrogenase: leuB (BAD_1340).

Cysteine biosynthesis, methionine => cysteine (module M00609, partly present)
1. L-Methionine => S-Adenosyl-L-methionine. Orthophosphate + Diphosphate + S-Adenosyl-L-methionine <=> ATP + L-Methionine + H2O (R00177, EC 2.5.1.6). Catalysed by S-adenosylmethionine synthetase: metK (BAD_0541).
2. S-Adenosyl-L-methionine => S-Adenosyl-L-homocysteine. Reaction R10404. No gene is listed for this step.
3. S-Adenosyl-L-homocysteine => S-Ribosyl-L-homocysteine. S-Adenosyl-L-homocysteine + H2O <=> S-Ribosyl-L-homocysteine + Adenine (R00194, EC 3.2.2.9). Catalysed by adenosylhomocysteine nucleosidase: pfs (BAD_0275).
4. S-Ribosyl-L-homocysteine => L-Homocysteine. S-Ribosyl-L-homocysteine <=> (S)-4,5-Dihydroxypentane-2,3-dione + L-Homocysteine (R01291, EC 4.4.1.21). Catalysed by S-ribosylhomocysteine lyase: BAD_0493.
5. L-Homocysteine => L-Cystathionine. Reaction R10305. No gene is listed for this step.
6. L-Cystathionine => L-Cysteine. Reaction R01001. No gene is listed for this step.

Further reactions
  L-Threonine => 2-Oxobutanoate. L-Threonine <=> 2-Oxobutanoate + Ammonia (R00996, EC 4.3.1.19). Catalysed by threonine dehydratase: tdcB (BAD_1570).
  Chorismate => Anthranilate. Chorismate + Ammonia <=> Anthranilate + Pyruvate + H2O (R00985, EC 4.1.3.27). Catalysed by anthranilate synthase component I: trpE (BAD_0789).
  Chorismate => Anthranilate. Chorismate + L-Glutamine <=> Anthranilate + Pyruvate + L-Glutamate (R00986, EC 4.1.3.27). Catalysed by anthranilate synthase component I: trpE.
  Anthranilate => N-(5-Phospho-D-ribosyl)anthranilate. N-(5-Phospho-D-ribosyl)anthranilate + Diphosphate <=> Anthranilate + 5-Phospho-alpha-D-ribose 1-diphosphate (R01073, EC 2.4.2.18). Catalysed by anthranilate phosphoribosyltransferase: trpD (BAD_1019).
  N-(5-Phospho-D-ribosyl)anthranilate <=> 1-(2-Carboxyphenylamino)-1-deoxy-D-ribulose 5-phosphate (R03509, EC 5.3.1.24). Catalysed by phosphoribosyl isomerase A: hisA.
  Indoleglycerol phosphate => L-Tryptophan. L-Serine + Indoleglycerol phosphate <=> L-Tryptophan + D-Glyceraldehyde 3-phosphate + H2O (R02722, EC 4.2.1.20). Catalysed by tryptophan synthase alpha chain: trpA (BAD_0791); tryptophan synthase beta chain: trpBC (BAD_0790).
  O-Phospho-L-homoserine => L-Threonine. O-Phospho-L-homoserine + H2O <=> L-Threonine + Orthophosphate (R01466, EC 4.2.3.1). Catalysed by threonine synthase: thrC (BAD_0903).
  D-Fructose 1,6-bisphosphate <=> D-Glyceraldehyde 3-phosphate. D-Fructose 1,6-bisphosphate <=> Glycerone phosphate + D-Glyceraldehyde 3-phosphate (R01068, EC 4.1.2.13). Catalysed by fructose-bisphosphate aldolase, class II: fba (BAD_0066).
  L-Arogenate => L-Phenylalanine. L-Arogenate <=> L-Phenylalanine + H2O + CO2 (R00691, EC 4.2.1.51). Catalysed by chorismate mutase / prephenate dehydratase: pheA.
  L-Serine + L-Homocysteine => L-Cystathionine. L-Serine + L-Homocysteine <=> L-Cystathionine + H2O (R01290, EC 4.2.1.22). Catalysed by cystathionine beta-synthase: cbsSV (BAD_0490).
  D-Ribose 5-phosphate => 5-Phospho-alpha-D-ribose 1-diphosphate. ATP + D-Ribose 5-phosphate <=> AMP + 5-Phospho-alpha-D-ribose 1-diphosphate (R01049, EC 2.7.6.1). Catalysed by ribose-phosphate pyrophosphokinase: prsA2 (BAD_0898), prsA1 (BAD_1484).
  3-Methyl-2-oxobutanoic acid => alpha-Isopropylmalate. alpha-Isopropylmalate + CoA <=> Acetyl-CoA + 3-Methyl-2-oxobutanoic acid + H2O (R01213, EC 2.3.3.13). Catalysed by 2-isopropylmalate synthase: BAD_0145.
  alpha-Isopropylmalate => (2R,3S)-3-Isopropylmalate. (2R,3S)-3-Isopropylmalate <=> alpha-Isopropylmalate (R10170, EC 4.2.1.33). Catalysed by 3-isopropylmalate/(R)-2-methylmalate dehydratase large subunit: leuC; 3-isopropylmalate/(R)-2-methylmalate dehydratase small subunit: leuD.
  (2R,3S)-3-Isopropylmalate => 4-Methyl-2-oxopentanoate. (2R,3S)-3-Isopropylmalate + NAD+ <=> 4-Methyl-2-oxopentanoate + CO2 + NADH + H+ (R10052, EC 1.1.1.85). Catalysed by 3-isopropylmalate dehydrogenase: leuB.
  L-Aspartate <=> Oxaloacetate. L-Aspartate + 2-Oxoglutarate <=> Oxaloacetate + L-Glutamate (R00355, EC 2.6.1.1). Catalysed by aspartate aminotransferase: aspC; aspartate aminotransferase: BAD_0196.
  L-Aspartate => L-Asparagine. ATP + L-Aspartate + L-Glutamine + H2O <=> AMP + Diphosphate + L-Asparagine + L-Glutamate (R00578, EC 6.3.5.4). Catalysed by asparagine synthase (glutamine-hydrolysing): asnH (BAD_1077).
  L-Glutamate => L-Glutamine. ATP + L-Glutamate + Ammonia <=> ADP + Orthophosphate + L-Glutamine (R00253, EC 6.3.1.2). Catalysed by glutamine synthetase: glnA1 (BAD_0943), glnA2 (BAD_1123).
  L-Glutamine => L-Glutamate. 2 L-Glutamate + NADP+ <=> L-Glutamine + 2-Oxoglutarate + NADPH + H+ (R00114, EC 1.4.1.13). Catalysed by glutamate synthase (NADPH) large chain: gltB (BAD_0748); glutamate synthase (NADPH) small chain: gltD (BAD_0749).
  L-Threonine <=> Glycine. L-Threonine <=> Glycine + Acetaldehyde (R00751, EC 4.1.2.48). Catalysed by threonine aldolase: tal (BAD_0527).
  Glycine <=> L-Serine. 5,10-Methylenetetrahydrofolate + Glycine + H2O <=> Tetrahydrofolate + L-Serine (R00945, EC 2.1.2.1). Catalysed by glycine hydroxymethyltransferase: glyA (BAD_0902).
  L-Serine => Pyruvate. L-Serine <=> Pyruvate + Ammonia (R00220, EC 4.3.1.17, 4.3.1.19). Catalysed by L-serine dehydratase: sdaA (BAD_0650); threonine dehydratase: tdcB.
  2-Oxoglutarate <=> L-Glutamate. L-Alanine + 2-Oxoglutarate <=> Pyruvate + L-Glutamate (R00258, EC 2.6.1.2). Catalysed by alanine-synthesizing transaminase: BAD_0831, BAD_0956.
  (S)-1-Pyrroline-5-carboxylate => L-Proline. L-Proline + NAD+ <=> (S)-1-Pyrroline-5-carboxylate + NADH + H+ (R01248, EC 1.5.1.2). Catalysed by pyrroline-5-carboxylate reductase: proC.
  L-Histidinol => L-Histidine. L-Histidinol + 2 NAD+ + H2O <=> L-Histidine + 2 NADH + 2 H+ (R01158, EC 1.1.1.23). Catalysed by histidinol dehydrogenase: hisD.
  L-Leucine <=> 4-Methyl-2-oxopentanoate. L-Leucine + 2-Oxoglutarate <=> 4-Methyl-2-oxopentanoate + L-Glutamate (R01090, EC 2.6.1.42). Catalysed by branched-chain amino acid aminotransferase: ilvE.

Modules complete in this genome
  Valine/isoleucine biosynthesis, pyruvate => valine / 2-oxobutanoate => isoleucine (M00019)
  Serine biosynthesis, glycerate-3P => serine (M00020)
  Ornithine biosynthesis, glutamate => ornithine (M00028)
  Citrate cycle, first carbon oxidation, oxaloacetate => 2-oxoglutarate (M00010)
  Glycolysis, core module involving three-carbon compounds (M00002)
  PRPP biosynthesis, ribose-5P => PRPP (M00005)
  Pentose phosphate pathway, non-oxidative phase, fructose-6P => ribose-5P (M00007)
  Proline biosynthesis, glutamate => proline (M00015)
  Lysine biosynthesis, succinyl-DAP pathway, aspartate => lysine (M00016)
  Methionine biosynthesis, aspartate => homoserine => methionine (M00017)
  Threonine biosynthesis, aspartate => homoserine => threonine (M00018)
  Isoleucine biosynthesis, threonine => 2-oxobutanoate => isoleucine (M00570)
  Leucine biosynthesis, 2-oxoisovalerate => 2-oxoisocaproate (M00432)
  Arginine biosynthesis, ornithine => arginine (M00844)
